De Novo Triacylglycerol Biosynthesis TG(22:0/i-17:0/i-20:0) (SMP0110041, PW111084)

Organism: Bos taurus
Category: Metabolic

Description
A triglyceride (TG, triacylglycerol, TAG, or triacylglyceride) is an ester derived from glycerol and three fatty acids. Triglycerides are the main constituents of body fat in humans and other animals, as well as vegetable fat. They are also present in the blood to enable the bidirectional transference of adipose fat and blood glucose from the liver, and are a major component of human skin oils (Wikipedia). De novo biosynthesis of triglycerides is also known as the phosphatidic acid pathway, and it is mainly associated with the liver and adipose tissue. All membrane-localized enzymes are coloured dark green in the image. First, dihydroxyacetone phosphate (or glycerone phosphate) from glycolysis is used by the cytosolic enzyme glycerol-3-phosphate dehydrogenase [NAD(+)] to synthesize sn-glycerol 3-phosphate. Second, the mitochondrial outer membrane enzyme glycerol-3-phosphate acyltransferase esterifies an acyl-group to the sn-1 position of sn-glycerol 3-phosphate to form 1-acyl-sn-glycerol 3-phosphate (lysophosphatidic acid or LPA). The next three steps are localized to the endoplasmic reticulum membrane. The enzyme 1-acyl-sn-glycerol-3-phosphate acyltransferase converts LPA into phosphatidic acid (1,2-diacyl-sn-glycerol 3-phosphate) by esterifying an acyl-group to the sn-2 position of the glycerol backbone. Next, magnesium-dependent phosphatidate phosphatase catalyzes the conversion of phosphatidic acid into diacylglycerol. Last, the enzyme diacylglycerol O-acyltransferase synthesizes triacylglycerol from diacylglycerol and a fatty acyl-CoA.

Reactions
1. NADH + Dihydroxyacetone phosphate + Hydrogen Ion => NAD + Glycerol 3-phosphate; catalyst: Glycerol-3-phosphate dehydrogenase [NAD(+)], cytoplasmic (GPD1)
2. Docosanoyl-CoA + Glycerol 3-phosphate => Coenzyme A + LPA(22:0/0:0); catalyst: Dihydroxyacetone phosphate acyltransferase (GNPAT)
3. Transport: LPA(22:0/0:0) [Mitochondrial Outer Membrane] => LPA(22:0/0:0) [Endoplasmic Reticulum Membrane]
4. Isoheptadecanoyl-CoA + LPA(22:0/0:0) => Coenzyme A + PA(22:0/i-17:0); catalyst: 1-acyl-sn-glycerol-3-phosphate acyltransferase alpha (AGPAT1)
5. PA(22:0/i-17:0) + Water => DG(22:0/i-17:0/0:0) + Phosphate; catalyst: Lipin 1 (LPIN1)
6. DG(22:0/i-17:0/0:0) + Isoeicosanoyl-CoA => Coenzyme A + TG(22:0/i-17:0/i-20:0); catalyst: Diacylglycerol O-acyltransferase 1 (DGAT1)

Linked pathways
Glycolysis via Dihydroxyacetone phosphate

Proteins
Glycerol-3-phosphate dehydrogenase [NAD(+)], cytoplasmic (GPD1, Q5EA88); Dihydroxyacetone phosphate acyltransferase (GNPAT, A4IF87); Lipin 1 (LPIN1, E1BPE8); Diacylglycerol O-acyltransferase 1 (DGAT1, Q8MK44); 1-acyl-sn-glycerol-3-phosphate acyltransferase alpha (AGPAT1, Q95JH2)

Metabolites
Coenzyme A; DG(22:0/i-17:0/0:0); Dihydroxyacetone phosphate; Docosanoyl-CoA; Glycerol 3-phosphate; Hydrogen Ion; Isoeicosanoyl-CoA; Isoheptadecanoyl-CoA; LPA(22:0/0:0); NAD; NADH; PA(22:0/i-17:0); Phosphate; TG(22:0/i-17:0/i-20:0); Water